Path2Models BMID000000142641: genome-scale metabolic model of Bifidobacterium longum subsp. infantis (strain ATCC 15697 / DSM 20088 / JCM 1222 / NCTC 11817 / S12)
Generated automatically from KEGG and MetaCyc with the SuBliMinaL Toolbox for the Path2Models project (PMID 24180668). The file also holds 697 placeholder transport steps without genes, one for each metabolite, which are not listed.

The model has 637 reactions, 1337 metabolites and 372 genes. Metabolites by compartment: intracellular 653, extracellular 651, biomass 33.
The model assigns no subsystems; reactions are grouped by the KEGG pathway of their KEGG reaction, so a group may be only a fragment of its pathway. Arrows are two-way because the pipeline did not curate directions.

Subsystems (reactions, genes):
- Purine metabolism: 58, 49
- Fatty acid biosynthesis: 44, 9
- Pyrimidine metabolism: 34, 40
- Glycolysis / Gluconeogenesis: 32, 26
- Cysteine and methionine metabolism: 29, 25
- Phenylalanine, tyrosine and tryptophan biosynthesis: 28, 18
- Amino sugar and nucleotide sugar metabolism: 25, 28
- Pyruvate metabolism: 24, 16
- Alanine, aspartate and glutamate metabolism: 24, 23
- Valine, leucine and isoleucine biosynthesis: 24, 12
- Glycine, serine and threonine metabolism: 23, 25
- Starch and sucrose metabolism: 23, 23
- Citrate cycle (TCA cycle): 23, 12
- One carbon pool by folate: 23, 11
- Arginine and proline metabolism: 23, 19
- Aminoacyl-tRNA biosynthesis: 22, 24
- Galactose metabolism: 20, 19
- Folate biosynthesis: 20, 8
- Carbon fixation pathways in prokaryotes: 18, 19
- Reactions with no subsystem: 17, 19
- Pentose phosphate pathway: 15, 16
- Peptidoglycan biosynthesis: 15, 13
- Nicotinate and nicotinamide metabolism: 15, 12
- Methane metabolism: 14, 18
- Carbon fixation in photosynthetic organisms: 14, 11
- Lysine biosynthesis: 14, 16
- Pantothenate and CoA biosynthesis: 14, 12
- Terpenoid backbone biosynthesis: 14, 9
- Valine, leucine and isoleucine degradation: 10, 3
- Glyoxylate and dicarboxylate metabolism: 10, 9
- Thiamine metabolism: 10, 8
- Histidine metabolism: 9, 9
- Glycerophospholipid metabolism: 9, 6
- Riboflavin metabolism: 9, 5
- Vitamin B6 metabolism: 9, 5
- Propanoate metabolism: 8, 9
- Biosynthesis of unsaturated fatty acids: 8, 9
- Cyanoamino acid metabolism: 8, 3
- Pentose and glucuronate interconversions: 7, 7
- Selenocompound metabolism: 7, 8
- Glutathione metabolism: 6, 6
- Nitrogen metabolism: 6, 9
- D-Glutamine and D-glutamate metabolism: 6, 10
- C5-Branched dibasic acid metabolism: 6, 8
- Butanoate metabolism: 6, 8
- Ubiquinone and other terpenoid-quinone biosynthesis: 5, 5
- Phenylalanine metabolism: 5, 4
- Porphyrin and chlorophyll metabolism: 5, 4
- Fructose and mannose metabolism: 4, 3
- Inositol phosphate metabolism: 4, 2
- Tyrosine metabolism: 4, 4
- Taurine and hypotaurine metabolism: 4, 8
- Streptomycin biosynthesis: 4, 6
- Biotin metabolism: 4, 4
- Glycerolipid metabolism: 3, 3
- Glucosinolate biosynthesis: 3, 2
- Fatty acid degradation: 2, 5
- Novobiocin biosynthesis: 2, 4
- Isoquinoline alkaloid biosynthesis: 2, 3
- Tropane, piperidine and pyridine alkaloid biosynthesis: 2, 3
- D-Alanine metabolism: 2, 2
- Chloroalkane and chloroalkene degradation: 2, 1
- Naphthalene degradation: 2, 1
- Aminobenzoate degradation: 2, 2
- Lipoic acid metabolism: 2, 1
- Primary bile acid biosynthesis: 2, 1
- Ascorbate and aldarate metabolism: 1, 1
- Atrazine degradation: 1, 2
- Sulfur metabolism: 1, 1
- Benzoxazinoid biosynthesis: 1, 1
- Butirosin and neomycin biosynthesis: 1, 3
- Polyketide sugar unit biosynthesis: 1, 1
- Biosynthesis of vancomycin group antibiotics: 1, 1
- Benzoate degradation: 1, 1
- Dioxin degradation: 1, 1
- Xylene degradation: 1, 1
- Fatty acid elongation: 1, 5
- Tetracycline biosynthesis: 1, 1
- Aflatoxin biosynthesis: 1, 1
- Penicillin and cephalosporin biosynthesis: 1, 1
- Zeatin biosynthesis: 1, 1
- Phosphonate and phosphinate metabolism: 1, 1
- Phenylpropanoid biosynthesis: 1, 1
- Biosynthesis of ansamycins: 1, 1

Biomass reaction BIOMASS_REACTION: glycine + L-tyrosine zwitterion + L-aspartate(1-) + L-lysinium(1+) + L-threonine zwitterion + L-isoleucine zwitterion + L-leucine zwitterion + L-valine zwitterion + L-argininium(1+) + L-asparagine zwitterion + glutamate(1-) + L-glutamine zwitterion + L-proline + L-histidine zwitterion + L-alanine zwitterion + L-serine + L-cysteine zwitterion + L-methionine zwitterion + L-phenylalanine + L-tryptophan zwitterion + AMP + GMP(3-) + CMP + UMP(2-) + dAMP + dGMP(2-) + dCMP(2-) + dTMP + glycogen + ATP => ADP + phosphate + biomass